One subsystem of ecModel (SysBioChalmers/EnzymeConstrained_humanModels), a genome-scale metabolic model of Homo sapiens: 40 reactions and 24 genes.

1. HMR_7696
   dTTP + glucose-1-phosphate + H+ → dTDP-glucose + PPi  (cytosol)

2. (No1)
   dTDP-glucose [cytosol] + 5.6689e-05 prot_O95455 [extracellular] → 4,6-dideoxy-4-oxo-dTDP-D-glucose [cytosol] + H2O [cytosol]
   Genes: TGDS

3. (arm)
   chitobiose + H2O → pmet_HMR_3988  (lysosome)
   Genes: HEXB or HEXD or HEXA

4. (No1)
   pmet_HMR_3988 [lysosome] + 2.0032e-07 prot_P07686 [extracellular] → 2 N-acetylglucosamine [lysosome]
   Genes: HEXB

5. (No2)
   pmet_HMR_3988 [lysosome] + 2.0032e-07 prot_Q8WVB3 [extracellular] → 2 N-acetylglucosamine [lysosome]
   Genes: HEXD

6. (No3)
   pmet_HMR_3988 [lysosome] + 2.0032e-07 prot_P06865 [extracellular] → 2 N-acetylglucosamine [lysosome]
   Genes: HEXA

7. (No1)
   H+ [endoplasmic reticulum] + UDP-glucuronate [endoplasmic reticulum] + 0.00016437 prot_Q8NBZ7 [extracellular] → CO2 [endoplasmic reticulum] + UDP-xylose [endoplasmic reticulum]
   Genes: UXS1

8. (arm)
   ATP + glucosamine → pmet_HMR_4494  (cytosol)
   Genes: HKDC1 or HK1 or HK2

9. (No1)
   4.4587e-06 prot_Q2TB90 [extracellular] + pmet_HMR_4494 [cytosol] → ADP [cytosol] + glucosamine-6-phosphate [cytosol] + H+ [cytosol]
   Genes: HKDC1

10. (arm)
   glucosamine-6-phosphate + H2O → pmet_HMR_4299  (cytosol)
   Genes: GNPDA1 or GNPDA2

11. (No1)
   pmet_HMR_4299 [cytosol] + 1.0684e-06 prot_P46926 [extracellular] → fructose-6-phosphate [cytosol] + H+ [cytosol] + NH3 [cytosol]
   Genes: GNPDA1

12. (arm)
   fructose-6-phosphate + glutamine → pmet_HMR_4300  (cytosol)
   Genes: GFPT2 or GFPT1

13. (No1)
   pmet_HMR_4300 [cytosol] + 7.8247e-06 prot_O94808 [extracellular] → glucosamine-6-phosphate [cytosol] + glutamate [cytosol]
   Genes: GFPT2

14. (No1)
   acetyl-CoA [cytosol] + glucosamine-6-phosphate [cytosol] + 1.2569e-05 prot_Q96EK6 [extracellular] → CoA [cytosol] + H+ [cytosol] + N-acetylglucosamine-6-phosphate [cytosol]
   Genes: GNPNAT1

15. (arm)
   H2O + N-acetylglucosamine-6-phosphate → pmet_HMR_4629  (cytosol)
   Genes: AMDHD2 or CEMP1

16. (No1)
   pmet_HMR_4629 [cytosol] + 1.0643e-07 prot_Q9Y303 [extracellular] → acetate [cytosol] + glucosamine-6-phosphate [cytosol]
   Genes: AMDHD2

17. (No2)
   pmet_HMR_4629 [cytosol] + 1.0643e-07 prot_Q6PRD7 [extracellular] → acetate [cytosol] + glucosamine-6-phosphate [cytosol]
   Genes: CEMP1

18. (No1)
   N-acetylglucosamine-6-phosphate [cytosol] + 9.4482e-05 prot_O95394 [extracellular] → N-acetylglucosamine-1-phosphate [cytosol]
   Genes: PGM3

19. (arm)
   H+ + N-acetylglucosamine-1-phosphate + UTP → pmet_HMR_4158  (cytosol)
   Genes: UAP1 or UAP1L1

20. (No1)
   pmet_HMR_4158 [cytosol] + 7.8691e-05 prot_Q16222 [extracellular] → PPi [cytosol] + UDP-N-acetylglucosamine [cytosol]
   Genes: UAP1

21. (No1)
   H2O [cytosol] + UDP-N-acetylglucosamine [cytosol] + 8.0128e-05 prot_Q9Y223 [extracellular] → H+ [cytosol] + N-acetyl-D-mannosamine [cytosol] + UDP [cytosol]
   Genes: GNE

22. (No1)
   ATP [cytosol] + N-acetyl-D-mannosamine [cytosol] + 8.0128e-05 prot_Q9Y223 [extracellular] → ADP [cytosol] + H+ [cytosol] + N-acetylmannosamine-6-phosphate [cytosol]
   Genes: GNE

23. (No1)
   H2O [cytosol] + N-acetylmannosamine-6-phosphate [cytosol] + PEP [cytosol] + 0.00021204 prot_Q9NR45 [extracellular] → N-acetylneuraminate-9-phosphate [cytosol] + Pi [cytosol]
   Genes: NANS

24. (No1)
   H2O [cytosol] + N-acetylneuraminate-9-phosphate [cytosol] + 2.8607e-07 prot_Q8TBE9 [extracellular] → N-acetylneuraminate [cytosol] + Pi [cytosol]
   Genes: NANP

25. (No1)
   CTP [cytosol] + N-acetylneuraminate [cytosol] + 7.1408e-05 prot_Q8NFW8 [extracellular] → CMP-N-acetylneuraminate [cytosol] + PPi [cytosol]
   Genes: CMAS

26. (reversible) (No1)
   UDP-N-acetylglucosamine [cytosol] + 4.4587e-09 prot_Q14376 [extracellular] → UDP-N-acetyl-D-galactosamine [cytosol]
   Genes: GALE

27. (No1)
   UDP-N-acetyl-D-galactosamine [cytosol] + 1.1205e-06 prot_Q14376 [extracellular] → UDP-N-acetylglucosamine [cytosol]
   Genes: GALE

28. (No2)
   pmet_HMR_4158 [cytosol] + 1.1201 prot_Q3KQV9 [extracellular] → PPi [cytosol] + UDP-N-acetylglucosamine [cytosol]
   Genes: UAP1L1

29. (No2)
   pmet_HMR_4300 [cytosol] + 7.8247e-06 prot_Q06210 [extracellular] → glucosamine-6-phosphate [cytosol] + glutamate [cytosol]
   Genes: GFPT1

30. (No2)
   pmet_HMR_4299 [cytosol] + 1.0684e-06 prot_Q8TDQ7 [extracellular] → fructose-6-phosphate [cytosol] + H+ [cytosol] + NH3 [cytosol]
   Genes: GNPDA2

31. (No2)
   4.4587e-06 prot_P19367 [extracellular] + pmet_HMR_4494 [cytosol] → ADP [cytosol] + glucosamine-6-phosphate [cytosol] + H+ [cytosol]
   Genes: HK1

32. (No3)
   4.4587e-06 prot_P52789 [extracellular] + pmet_HMR_4494 [cytosol] → ADP [cytosol] + glucosamine-6-phosphate [cytosol] + H+ [cytosol]
   Genes: HK2

33. (No1)
   ATP [cytosol] + N-acetylglucosamine [cytosol] + 0.00017514 prot_Q9UJ70 [extracellular] → ADP [cytosol] + H+ [cytosol] + N-acetylglucosamine-6-phosphate [cytosol]
   Genes: NAGK

34. (No1)
   H2O [endoplasmic reticulum] + UDP-N-acetylglucosamine [endoplasmic reticulum] + 8.0128e-05 prot_Q9Y223 [extracellular] → H+ [endoplasmic reticulum] + N-acetyl-D-mannosamine [endoplasmic reticulum] + UDP [endoplasmic reticulum]
   Genes: GNE

35. (No1)
   H2O [cytosol] + mannose-6-phosphate [cytosol] + PEP [cytosol] + 0.00021204 prot_Q9NR45 [extracellular] → 3-deoxy-D-glycero-D-galacto-2-nonulosonic acid-9-phosphate [cytosol] + Pi [cytosol]
   Genes: NANS

36. (No1)
   H+ [Golgi apparatus] + UDP-glucuronate [Golgi apparatus] + 0.00016437 prot_Q8NBZ7 [extracellular] → CO2 [Golgi apparatus] + UDP-xylose [Golgi apparatus]
   Genes: UXS1

37. (No1)
   CMP-neuNGc [cytosol] + PPi [cytosol] + 7.1408e-05 prot_Q8NFW8 [extracellular] → CTP [cytosol] + neungc [cytosol]
   Genes: CMAS

38. (reversible) (No1)
   CTP [cytosol] + neungc [cytosol] + 7.1408e-05 prot_Q8NFW8 [extracellular] → CMP-neuNGc [cytosol] + PPi [cytosol]
   Genes: CMAS

39. (No1)
   CMP-N-acetylneuraminate [nucleus] + PPi [nucleus] + 7.1408e-05 prot_Q8NFW8 [extracellular] → CTP [nucleus] + N-acetylneuraminate [nucleus]
   Genes: CMAS

40. (reversible) (No1)
   CTP [nucleus] + N-acetylneuraminate [nucleus] + 7.1408e-05 prot_Q8NFW8 [extracellular] → CMP-N-acetylneuraminate [nucleus] + PPi [nucleus]
   Genes: CMAS

Genes: HEXB, HEXD, HEXA, UXS1, UAP1, UAP1L1, GALE, GNPDA1, GNPDA2, GFPT2, GFPT1, HKDC1, HK1, HK2, NAGK, GNE, NANS, NANP, CMAS, GNPNAT1, AMDHD2, CEMP1, PGM3, TGDS

Subsystem: Amino sugar and nucleotide sugar metabolism